Biosynthesis of amino acids - Aeromicrobium sp. A1-2
KEGG pathway aeb01230
Organism: Aeromicrobium sp. A1-2 (Prokaryotes > Bacteria > Actinomycetota > Aeromicrobium)
Projected from a reference pathway through KEGG orthologs, so not all of it need apply to this organism.
Class: Pathway map

This map presents a modular architecture of the biosynthesis pathways of twenty amino acids, which may be viewed as consisting of the core part and its extensions. The core part is the KEGG module for conversion of three-carbon compounds from glyceraldehyde-3P to pyruvate, together with the pathways around serine and glycine. This KEGG module is the most conserved one in the KEGG MODULE database and is found in almost all the completely sequenced genomes. The extensions are the pathways containing the reaction modules RM001, RM033, RM032, and RM002 for biosynthesis of branched-chain amino acids (left) and basic amino acids (bottom), and the pathways for biosynthesis of histidine and aromatic amino acids (top right). It is interesting to note that the so-called essential amino acids that cannot be synthesized in human and other organisms generally appear in these extensions. Furthermore, the bottom extension of basic amino acids appears to be most divergent containing multiple pathways for lysine biosynthesis and multiple gene sets for arginine biosynthesis.

## Valine/isoleucine biosynthesis, pyruvate => valine / 2-oxobutanoate => isoleucine (module M00019, complete in this genome)
1. Pyruvate => (S)-2-Acetolactate. (S)-2-Acetolactate + CO2 <=> 2 Pyruvate (R00226, EC 2.2.1.6). Catalysed by acetolactate synthase I/II/III large subunit: C6I20_02395, C6I20_09965; acetolactate synthase I/III small subunit: C6I20_09960.
2. (S)-2-Acetolactate <=> 3-Hydroxy-3-methyl-2-oxobutanoic acid (R05071, EC 1.1.1.86). Catalysed by ketol-acid reductoisomerase: C6I20_09955.
3. 3-Hydroxy-3-methyl-2-oxobutanoic acid => (R)-2,3-Dihydroxy-3-methylbutanoate. (R)-2,3-Dihydroxy-3-methylbutanoate + NADP+ <=> 3-Hydroxy-3-methyl-2-oxobutanoic acid + NADPH + H+ (R04440, EC 1.1.1.86). Catalysed by ketol-acid reductoisomerase: C6I20_09955.
* Alternative to steps 2-3: (S)-2-Acetolactate => (R)-2,3-Dihydroxy-3-methylbutanoate. (R)-2,3-Dihydroxy-3-methylbutanoate + NADP+ <=> (S)-2-Acetolactate + NADPH + H+ (R04439, EC 1.1.1.86). Catalysed by ketol-acid reductoisomerase: C6I20_09955.
4. (R)-2,3-Dihydroxy-3-methylbutanoate => 3-Methyl-2-oxobutanoic acid. (R)-2,3-Dihydroxy-3-methylbutanoate <=> 3-Methyl-2-oxobutanoic acid + H2O (R04441, EC 4.2.1.9). Catalysed by dihydroxy-acid dehydratase: ilvD (C6I20_09975).
5. 3-Methyl-2-oxobutanoic acid <=> L-Valine. L-Valine + 2-Oxoglutarate <=> 3-Methyl-2-oxobutanoic acid + L-Glutamate (R01214, EC 2.6.1.42). Catalysed by branched-chain amino acid aminotransferase: C6I20_09330, C6I20_09920.
6. New starting compound: 2-Oxobutanoate => (S)-2-Aceto-2-hydroxybutanoate. Pyruvate + 2-Oxobutanoate <=> (S)-2-Aceto-2-hydroxybutanoate + CO2 (R08648, EC 2.2.1.6). Catalysed by acetolactate synthase I/II/III large subunit: C6I20_02395, C6I20_09965; acetolactate synthase I/III small subunit: C6I20_09960.
7. (S)-2-Aceto-2-hydroxybutanoate <=> (R)-3-Hydroxy-3-methyl-2-oxopentanoate (R05069, EC 1.1.1.86). Catalysed by ketol-acid reductoisomerase: C6I20_09955.
8. (R)-3-Hydroxy-3-methyl-2-oxopentanoate => (R)-2,3-Dihydroxy-3-methylpentanoate. (R)-2,3-Dihydroxy-3-methylpentanoate + NADP+ <=> (R)-3-Hydroxy-3-methyl-2-oxopentanoate + NADPH + H+ (R05068, EC 1.1.1.86). Catalysed by ketol-acid reductoisomerase: C6I20_09955.
9. (R)-2,3-Dihydroxy-3-methylpentanoate => (S)-3-Methyl-2-oxopentanoic acid. (R)-2,3-Dihydroxy-3-methylpentanoate <=> (S)-3-Methyl-2-oxopentanoic acid + H2O (R05070, EC 4.2.1.9). Catalysed by dihydroxy-acid dehydratase: ilvD.
10. (S)-3-Methyl-2-oxopentanoic acid <=> L-Isoleucine. L-Isoleucine + 2-Oxoglutarate <=> (S)-3-Methyl-2-oxopentanoic acid + L-Glutamate (R02199, EC 2.6.1.42). Catalysed by branched-chain amino acid aminotransferase: C6I20_09330, C6I20_09920.

## Lysine biosynthesis, succinyl-DAP pathway, aspartate => lysine (module M00016, complete in this genome)
1. L-Aspartate => 4-Phospho-L-aspartate. ATP + L-Aspartate <=> ADP + 4-Phospho-L-aspartate (R00480, EC 2.7.2.4). Catalysed by aspartate kinase: C6I20_14475.
2. 4-Phospho-L-aspartate => L-Aspartate 4-semialdehyde. L-Aspartate 4-semialdehyde + Orthophosphate + NADP+ <=> 4-Phospho-L-aspartate + NADPH + H+ (R02291, EC 1.2.1.11). Catalysed by aspartate-semialdehyde dehydrogenase: C6I20_14470.
3. L-Aspartate 4-semialdehyde => (2S,4S)-4-Hydroxy-2,3,4,5-tetrahydrodipicolinate. L-Aspartate 4-semialdehyde + Pyruvate <=> (2S,4S)-4-Hydroxy-2,3,4,5-tetrahydrodipicolinate + H2O (R10147, EC 4.3.3.7). Catalysed by 4-hydroxy-tetrahydrodipicolinate synthase: dapA (C6I20_08390).
4. (2S,4S)-4-Hydroxy-2,3,4,5-tetrahydrodipicolinate => 2,3,4,5-Tetrahydrodipicolinate. 2,3,4,5-Tetrahydrodipicolinate + NAD+ + H2O <=> (2S,4S)-4-Hydroxy-2,3,4,5-tetrahydrodipicolinate + NADH + H+ (R04198, EC 1.17.1.8). Catalysed by 4-hydroxy-tetrahydrodipicolinate reductase: C6I20_08435. Alternatively: 2,3,4,5-Tetrahydrodipicolinate + NADP+ + H2O <=> (2S,4S)-4-Hydroxy-2,3,4,5-tetrahydrodipicolinate + NADPH + H+ (R04199, EC 1.17.1.8). Catalysed by 4-hydroxy-tetrahydrodipicolinate reductase: C6I20_08435.
5. 2,3,4,5-Tetrahydrodipicolinate => N-Succinyl-2-L-amino-6-oxoheptanedioate. Succinyl-CoA + 2,3,4,5-Tetrahydrodipicolinate + H2O <=> CoA + N-Succinyl-2-L-amino-6-oxoheptanedioate (R04365, EC 2.3.1.117). Catalysed by 2,3,4,5-tetrahydropyridine-2,6-dicarboxylate N-succinyltransferase: dapD (C6I20_11410).
6. N-Succinyl-2-L-amino-6-oxoheptanedioate => N-Succinyl-LL-2,6-diaminoheptanedioate. N-Succinyl-LL-2,6-diaminoheptanedioate + 2-Oxoglutarate <=> N-Succinyl-2-L-amino-6-oxoheptanedioate + L-Glutamate (R04475, EC 2.6.1.17). Catalysed by acetylornithine/N-succinyldiaminopimelate aminotransferase: C6I20_08840; N-succinyldiaminopimelate aminotransferase: C6I20_13975.
7. N-Succinyl-LL-2,6-diaminoheptanedioate => LL-2,6-Diaminoheptanedioate. N-Succinyl-LL-2,6-diaminoheptanedioate + H2O <=> Succinate + LL-2,6-Diaminoheptanedioate (R02734, EC 3.5.1.18). Catalysed by succinyl-diaminopimelate desuccinylase: C6I20_02435.
8. LL-2,6-Diaminoheptanedioate <=> meso-2,6-Diaminoheptanedioate (R02735, EC 5.1.1.7). Catalysed by diaminopimelate epimerase: C6I20_08230.
9. meso-2,6-Diaminoheptanedioate => L-Lysine. meso-2,6-Diaminoheptanedioate <=> L-Lysine + CO2 (R00451, EC 4.1.1.20). Catalysed by diaminopimelate decarboxylase: lysA (C6I20_10520).

## Methionine biosynthesis, aspartate => homoserine => methionine (module M00017, complete in this genome)
1. L-Aspartate => 4-Phospho-L-aspartate. Reaction R00480 (C6I20_14475), as in step 1 of module M00016.
2. 4-Phospho-L-aspartate => L-Aspartate 4-semialdehyde. Reaction R02291 (C6I20_14470), as in step 2 of module M00016.
3. L-Aspartate 4-semialdehyde => L-Homoserine. L-Homoserine + NAD+ <=> L-Aspartate 4-semialdehyde + NADH + H+ (R01773, EC 1.1.1.3). Catalysed by homoserine dehydrogenase: C6I20_10510. Alternatively: L-Homoserine + NADP+ <=> L-Aspartate 4-semialdehyde + NADPH + H+ (R01775, EC 1.1.1.3). Catalysed by homoserine dehydrogenase: C6I20_10510.
4. L-Homoserine => O-Succinyl-L-homoserine. Succinyl-CoA + L-Homoserine <=> CoA + O-Succinyl-L-homoserine (R01777, EC 2.3.1.46). Catalysed by homoserine O-acetyltransferase/O-succinyltransferase: C6I20_16150.
5. O-Succinyl-L-homoserine => L-Cystathionine. O-Succinyl-L-homoserine + L-Cysteine <=> L-Cystathionine + Succinate (R03260, EC 2.5.1.48). Catalysed by cystathionine gamma-synthase: C6I20_04740, C6I20_09475.
6. From the product of step 3: L-Homoserine => O-Phospho-L-homoserine. ATP + L-Homoserine <=> ADP + O-Phospho-L-homoserine (R01771, EC 2.7.1.39). Catalysed by homoserine kinase: C6I20_10500.
7. O-Phospho-L-homoserine => L-Cystathionine. Reaction R13363. No gene is listed for this step.
8. L-Cystathionine => L-Homocysteine. L-Cystathionine + H2O <=> L-Homocysteine + Ammonia + Pyruvate (R01286, EC 4.4.1.13). Catalysed by cysteine-S-conjugate beta-lyase: C6I20_14695.
9. L-Homocysteine => L-Methionine. 5-Methyltetrahydrofolate + L-Homocysteine <=> Tetrahydrofolate + L-Methionine (R00946, EC 2.1.1.13). Catalysed by 5-methyltetrahydrofolate--homocysteine methyltransferase: C6I20_06875.

## Histidine biosynthesis, PRPP => histidine (module M00026, complete in this genome)
1. 5-Phospho-alpha-D-ribose 1-diphosphate => 1-(5-Phospho-D-ribosyl)-ATP. 1-(5-Phospho-D-ribosyl)-ATP + Diphosphate <=> ATP + 5-Phospho-alpha-D-ribose 1-diphosphate (R01071, EC 2.4.2.17). Catalysed by ATP phosphoribosyltransferase: C6I20_08925.
2. 1-(5-Phospho-D-ribosyl)-ATP => Phosphoribosyl-AMP. 1-(5-Phospho-D-ribosyl)-ATP + H2O <=> Phosphoribosyl-AMP + Diphosphate (R04035, EC 3.6.1.31). Catalysed by phosphoribosyl-ATP pyrophosphohydrolase: C6I20_08930.
3. Phosphoribosyl-AMP => 5-(5-Phospho-D-ribosylaminoformimino)-1-(5-phosphoribosyl)-imidazole-4-carboxamide. Phosphoribosyl-AMP + H2O <=> 5-(5-Phospho-D-ribosylaminoformimino)-1-(5-phosphoribosyl)-imidazole-4-carboxamide (R04037, EC 3.5.4.19). Catalysed by phosphoribosyl-AMP cyclohydrolase: C6I20_05830.
4. 5-(5-Phospho-D-ribosylaminoformimino)-1-(5-phosphoribosyl)-imidazole-4-carboxamide <=> N-(5'-Phospho-D-1'-ribulosylformimino)-5-amino-1-(5''-phospho-D-ribosyl)-4-imidazolecarboxamide (R04640, EC 5.3.1.16). Catalysed by phosphoribosyl isomerase A: C6I20_05810.
5. N-(5'-Phospho-D-1'-ribulosylformimino)-5-amino-1-(5''-phospho-D-ribosyl)-4-imidazolecarboxamide => D-erythro-1-(Imidazol-4-yl)glycerol 3-phosphate. N-(5'-Phospho-D-1'-ribulosylformimino)-5-amino-1-(5''-phospho-D-ribosyl)-4-imidazolecarboxamide + L-Glutamine <=> D-erythro-1-(Imidazol-4-yl)glycerol 3-phosphate + 1-(5'-Phosphoribosyl)-5-amino-4-imidazolecarboxamide + L-Glutamate (R04558, EC 4.3.2.10). Catalysed by imidazole glycerol-phosphate synthase subunit HisF: C6I20_05815; imidazole glycerol-phosphate synthase subunit HisH: C6I20_05805.
6. D-erythro-1-(Imidazol-4-yl)glycerol 3-phosphate => 3-(Imidazol-4-yl)-2-oxopropyl phosphate. D-erythro-1-(Imidazol-4-yl)glycerol 3-phosphate <=> 3-(Imidazol-4-yl)-2-oxopropyl phosphate + H2O (R03457, EC 4.2.1.19). Catalysed by imidazoleglycerol-phosphate dehydratase: C6I20_05800.
7. 3-(Imidazol-4-yl)-2-oxopropyl phosphate => L-Histidinol phosphate. L-Histidinol phosphate + 2-Oxoglutarate <=> 3-(Imidazol-4-yl)-2-oxopropyl phosphate + L-Glutamate (R03243, EC 2.6.1.9). Catalysed by histidinol-phosphate aminotransferase: C6I20_05795, C6I20_16355.
8. L-Histidinol phosphate => L-Histidinol. L-Histidinol phosphate + H2O <=> L-Histidinol + Orthophosphate (R03013, EC 3.1.3.15). Catalysed by histidinol-phosphatase: C6I20_10660.
9. L-Histidinol => L-Histidinal. L-Histidinol + NAD+ <=> L-Histidinal + NADH + H+ (R03012, EC 1.1.1.23). Catalysed by histidinol dehydrogenase: hisD (C6I20_05790).
10. L-Histidinal => L-Histidine. L-Histidinal + H2O + NAD+ <=> L-Histidine + NADH + H+ (R01163, EC 1.1.1.23). Catalysed by histidinol dehydrogenase: hisD.

## Ornithine biosynthesis, glutamate => ornithine (module M00028, complete in this genome)
1. L-Glutamate => N-Acetyl-L-glutamate. Acetyl-CoA + L-Glutamate <=> CoA + N-Acetyl-L-glutamate (R00259, EC 2.3.1.1). Catalysed by glutamate N-acetyltransferase / amino-acid N-acetyltransferase: C6I20_08850; N-acetylglutamate synthase: C6I20_11430.
2. N-Acetyl-L-glutamate => N-Acetyl-L-glutamate 5-phosphate. ATP + N-Acetyl-L-glutamate <=> ADP + N-Acetyl-L-glutamate 5-phosphate (R02649, EC 2.7.2.8). Catalysed by acetylglutamate kinase: argB (C6I20_08845).
3. N-Acetyl-L-glutamate 5-phosphate => N-Acetyl-L-glutamate 5-semialdehyde. N-Acetyl-L-glutamate 5-semialdehyde + Orthophosphate + NADP+ <=> N-Acetyl-L-glutamate 5-phosphate + NADPH + H+ (R03443, EC 1.2.1.38). Catalysed by N-acetyl-gamma-glutamyl-phosphate reductase: C6I20_08855.
4. N-Acetyl-L-glutamate 5-semialdehyde => N-Acetylornithine. N-Acetylornithine + 2-Oxoglutarate <=> N-Acetyl-L-glutamate 5-semialdehyde + L-Glutamate (R02283, EC 2.6.1.11). Catalysed by acetylornithine/N-succinyldiaminopimelate aminotransferase: C6I20_08840.
5. N-Acetylornithine => L-Ornithine. N-Acetylornithine + H2O <=> Acetate + L-Ornithine (R00669, EC 3.5.1.16). Catalysed by acetylornithine deacetylase: C6I20_16270. Alternatively: N-Acetylornithine + L-Glutamate <=> L-Ornithine + N-Acetyl-L-glutamate (R02282, EC 2.3.1.35). Catalysed by glutamate N-acetyltransferase / amino-acid N-acetyltransferase: C6I20_08850.

## Glycolysis, core module involving three-carbon compounds (module M00002, complete in this genome)
1. Glycerone phosphate <=> D-Glyceraldehyde 3-phosphate. D-Glyceraldehyde 3-phosphate <=> Glycerone phosphate (R01015, EC 5.3.1.1). Catalysed by triosephosphate isomerase (TIM): C6I20_06390.
2. D-Glyceraldehyde 3-phosphate <=> 3-Phospho-D-glyceroyl phosphate. D-Glyceraldehyde 3-phosphate + Orthophosphate + NAD+ <=> 3-Phospho-D-glyceroyl phosphate + NADH + H+ (R01061, EC 1.2.1.12). Catalysed by glyceraldehyde 3-phosphate dehydrogenase (phosphorylating): gap (C6I20_06380).
3. 3-Phospho-D-glyceroyl phosphate <=> 3-Phospho-D-glycerate. ATP + 3-Phospho-D-glycerate <=> ADP + 3-Phospho-D-glyceroyl phosphate (R01512, EC 2.7.2.3). Catalysed by phosphoglycerate kinase: pgk (C6I20_06385).
4. 3-Phospho-D-glycerate <=> 2-Phospho-D-glycerate. 2-Phospho-D-glycerate <=> 3-Phospho-D-glycerate (R01518, EC 5.4.2.11). Catalysed by 2,3-bisphosphoglycerate-dependent phosphoglycerate mutase: C6I20_13170.
5. 2-Phospho-D-glycerate <=> Phosphoenolpyruvate. 2-Phospho-D-glycerate <=> Phosphoenolpyruvate + H2O (R00658, EC 4.2.1.11). Catalysed by enolase 1/2/3: C6I20_11955.
6. Phosphoenolpyruvate => Pyruvate. ATP + Pyruvate <=> ADP + Phosphoenolpyruvate (R00200, EC 2.7.1.40). Catalysed by pyruvate kinase: pyk (C6I20_05900).

## Pentose phosphate pathway, non-oxidative phase, fructose-6P => ribose-5P (module M00007, complete in this genome)
1. D-Fructose 6-phosphate + D-Glyceraldehyde 3-phosphate <=> D-Erythrose 4-phosphate + D-Xylulose 5-phosphate (R01067, EC 2.2.1.1). Catalysed by transketolase: C6I20_06430.
2. D-Erythrose 4-phosphate + D-Fructose 6-phosphate <=> Sedoheptulose 7-phosphate + D-Glyceraldehyde 3-phosphate. Sedoheptulose 7-phosphate + D-Glyceraldehyde 3-phosphate <=> D-Erythrose 4-phosphate + D-Fructose 6-phosphate (R08575, EC 2.2.1.2). Catalysed by transaldolase: tal (C6I20_06425).
3. Sedoheptulose 7-phosphate + D-Glyceraldehyde 3-phosphate <=> D-Ribose 5-phosphate + D-Xylulose 5-phosphate (R01641, EC 2.2.1.1). Catalysed by transketolase: C6I20_06430.
4. D-Xylulose 5-phosphate <=> D-Ribulose 5-phosphate. D-Ribulose 5-phosphate <=> D-Xylulose 5-phosphate (R01529, EC 5.1.3.1). Catalysed by ribulose-phosphate 3-epimerase: rpe (C6I20_08955).
5. D-Ribulose 5-phosphate <=> D-Ribose 5-phosphate. D-Ribose 5-phosphate <=> D-Ribulose 5-phosphate (R01056, EC 5.3.1.6). Catalysed by ribose 5-phosphate isomerase B: C6I20_03985.

## Serine biosynthesis, glycerate-3P => serine (module M00020, complete in this genome)
1. 3-Phospho-D-glycerate <=> 3-Phosphonooxypyruvate. 3-Phospho-D-glycerate + NAD+ <=> 3-Phosphonooxypyruvate + NADH + H+ (R01513, EC 1.1.1.95). Catalysed by D-3-phosphoglycerate dehydrogenase / 2-oxoglutarate reductase: C6I20_15795.
2. 3-Phosphonooxypyruvate <=> O-Phospho-L-serine. O-Phospho-L-serine + 2-Oxoglutarate <=> 3-Phosphonooxypyruvate + L-Glutamate (R04173, EC 2.6.1.52). Catalysed by phosphoserine aminotransferase: C6I20_12605.
3. O-Phospho-L-serine => L-Serine. O-Phospho-L-serine + H2O <=> L-Serine + Orthophosphate (R00582, EC 3.1.3.3). Catalysed by phosphoserine phosphatase: serB (C6I20_06585).

## Citrate cycle, first carbon oxidation, oxaloacetate => 2-oxoglutarate (module M00010, complete in this genome)
1. Oxaloacetate + Acetyl-CoA => Citrate. Citrate + CoA <=> Acetyl-CoA + H2O + Oxaloacetate (R00351, EC 2.3.3.1). Catalysed by citrate synthase: C6I20_01670, C6I20_12565.
2. Citrate => Isocitrate. Citrate <=> cis-Aconitate + H2O (R01325, EC 4.2.1.3). Catalysed by aconitate hydratase A / 2-methylisocitrate dehydratase: acnA (C6I20_06225). Then: Isocitrate <=> cis-Aconitate + H2O (R01900, EC 4.2.1.3). Catalysed by aconitate hydratase A / 2-methylisocitrate dehydratase: acnA. Alternatively: Citrate <=> Isocitrate (R01324, EC 4.2.1.3). Catalysed by aconitate hydratase A / 2-methylisocitrate dehydratase: acnA.
3. Isocitrate => 2-Oxoglutarate. Isocitrate + NADP+ <=> Oxalosuccinate + NADPH + H+ (R01899, EC 1.1.1.42). Catalysed by isocitrate dehydrogenase: C6I20_02030. Then: Oxalosuccinate <=> 2-Oxoglutarate + CO2 (R00268, EC 1.1.1.42). Catalysed by isocitrate dehydrogenase: C6I20_02030. Alternatively: Isocitrate + NADP+ <=> 2-Oxoglutarate + CO2 + NADPH + H+ (R00267, EC 1.1.1.42). Catalysed by isocitrate dehydrogenase: C6I20_02030.

## Proline biosynthesis, glutamate => proline (module M00015, complete in this genome)
1. L-Glutamate => L-Glutamyl 5-phosphate. ATP + L-Glutamate <=> ADP + L-Glutamyl 5-phosphate (R00239, EC 2.7.2.11). Catalysed by glutamate 5-kinase: C6I20_04300.
2. L-Glutamyl 5-phosphate => L-Glutamate 5-semialdehyde. L-Glutamate 5-semialdehyde + Orthophosphate + NADP+ <=> L-Glutamyl 5-phosphate + NADPH + H+ (R03313, EC 1.2.1.41). Catalysed by glutamate-5-semialdehyde dehydrogenase: C6I20_04305.
3. L-Glutamate 5-semialdehyde => (S)-1-Pyrroline-5-carboxylate. L-Glutamate 5-semialdehyde <=> (S)-1-Pyrroline-5-carboxylate + H2O (R03314). Non-enzymatic.
4. (S)-1-Pyrroline-5-carboxylate => L-Proline. L-Proline + NADP+ <=> (S)-1-Pyrroline-5-carboxylate + NADPH + H+ (R01251, EC 1.5.1.2). Catalysed by pyrroline-5-carboxylate reductase: C6I20_00750.

## Arginine biosynthesis, ornithine => arginine (module M00844, complete in this genome)
1. Carbamoyl phosphate + L-Ornithine => L-Citrulline. Carbamoyl phosphate + L-Ornithine <=> Orthophosphate + L-Citrulline (R01398, EC 2.1.3.3). Catalysed by ornithine carbamoyltransferase: argF (C6I20_03720), argF (C6I20_08835).
2. L-Citrulline + L-Aspartate => N-(L-Arginino)succinate. ATP + L-Citrulline + L-Aspartate <=> AMP + Diphosphate + N-(L-Arginino)succinate (R01954, EC 6.3.4.5). Catalysed by argininosuccinate synthase: C6I20_08860.
3. N-(L-Arginino)succinate => L-Arginine + Fumarate. N-(L-Arginino)succinate <=> Fumarate + L-Arginine (R01086, EC 4.3.2.1). Catalysed by argininosuccinate lyase: argH (C6I20_08825).

## Shikimate pathway, phosphoenolpyruvate + erythrose-4P => chorismate (module M00022, partly present)
1. Phosphoenolpyruvate + D-Erythrose 4-phosphate => 2-Dehydro-3-deoxy-D-arabino-heptonate 7-phosphate. Phosphoenolpyruvate + D-Erythrose 4-phosphate + H2O <=> 2-Dehydro-3-deoxy-D-arabino-heptonate 7-phosphate + Orthophosphate (R01826, EC 2.5.1.54). Catalysed by 3-deoxy-7-phosphoheptulonate synthase: C6I20_05585.
2. 2-Dehydro-3-deoxy-D-arabino-heptonate 7-phosphate => 3-Dehydroquinate. 2-Dehydro-3-deoxy-D-arabino-heptonate 7-phosphate <=> 3-Dehydroquinate + Orthophosphate (R03083, EC 4.2.3.4). Catalysed by 3-dehydroquinate synthase: C6I20_09080.
3. 3-Dehydroquinate => 3-Dehydroshikimate. 3-Dehydroquinate <=> 3-Dehydroshikimate + H2O (R03084, EC 4.2.1.10). Catalysed by 3-dehydroquinate dehydratase II: aroQ (C6I20_13520).
4. 3-Dehydroshikimate => Shikimate. Reaction R02413. No gene is listed for this step.
5. Shikimate => Shikimate 3-phosphate. ATP + Shikimate <=> ADP + Shikimate 3-phosphate (R02412, EC 2.7.1.71). Catalysed by shikimate kinase: C6I20_09085.
6. Shikimate 3-phosphate => 5-O-(1-Carboxyvinyl)-3-phosphoshikimate. Phosphoenolpyruvate + Shikimate 3-phosphate <=> Orthophosphate + 5-O-(1-Carboxyvinyl)-3-phosphoshikimate (R03460, EC 2.5.1.19). Catalysed by 3-phosphoshikimate 1-carboxyvinyltransferase: aroA (C6I20_10650).
7. 5-O-(1-Carboxyvinyl)-3-phosphoshikimate => Chorismate. 5-O-(1-Carboxyvinyl)-3-phosphoshikimate <=> Chorismate + Orthophosphate (R01714, EC 4.2.3.5). Catalysed by chorismate synthase: aroC (C6I20_09090).

## Tryptophan biosynthesis, chorismate => tryptophan (module M00023, partly present)
1. Chorismate => Anthranilate. Reaction R00985 or R00986. No gene is listed for this step.
2. Anthranilate => N-(5-Phospho-D-ribosyl)anthranilate. N-(5-Phospho-D-ribosyl)anthranilate + Diphosphate <=> Anthranilate + 5-Phospho-alpha-D-ribose 1-diphosphate (R01073, EC 2.4.2.18). Catalysed by anthranilate phosphoribosyltransferase: trpD (C6I20_05505).
3. N-(5-Phospho-D-ribosyl)anthranilate <=> 1-(2-Carboxyphenylamino)-1-deoxy-D-ribulose 5-phosphate (R03509, EC 5.3.1.24). Catalysed by phosphoribosyl isomerase A: C6I20_05810.
4. 1-(2-Carboxyphenylamino)-1-deoxy-D-ribulose 5-phosphate => Indoleglycerol phosphate. 1-(2-Carboxyphenylamino)-1-deoxy-D-ribulose 5-phosphate <=> Indoleglycerol phosphate + CO2 + H2O (R03508, EC 4.1.1.48). Catalysed by indole-3-glycerol phosphate synthase: C6I20_05865.
5. Indoleglycerol phosphate => L-Tryptophan. L-Serine + Indoleglycerol phosphate <=> L-Tryptophan + D-Glyceraldehyde 3-phosphate + H2O (R02722, EC 4.2.1.20). Catalysed by tryptophan synthase alpha chain: C6I20_05875; tryptophan synthase beta chain: trpB (C6I20_05870).

## Phenylalanine biosynthesis, chorismate => phenylpyruvate => phenylalanine (module M00024, partly present)
1. Chorismate <=> Prephenate (R01715, EC 5.4.99.5). Catalysed by chorismate mutase: C6I20_14015.
2. Prephenate => Phenylpyruvate. Prephenate <=> Phenylpyruvate + H2O + CO2 (R01373, EC 4.2.1.51). Catalysed by prephenate dehydratase: C6I20_02090.
3. Phenylpyruvate => L-Phenylalanine. L-Phenylalanine + 2-Oxoglutarate <=> Phenylpyruvate + L-Glutamate (R00694, EC 2.6.1.9). Catalysed by histidinol-phosphate aminotransferase: C6I20_05795, C6I20_16355.

## Tyrosine biosynthesis, chorismate => HPP => tyrosine (module M00025, partly present)
1. Chorismate => Prephenate. Reaction R01715 (C6I20_14015), as in step 1 of module M00024.
2. Prephenate => 3-(4-Hydroxyphenyl)pyruvate. Prephenate + NAD+ <=> 3-(4-Hydroxyphenyl)pyruvate + CO2 + NADH + H+ (R01728, EC 1.3.1.12). Catalysed by prephenate dehydrogenase: C6I20_08700.
3. 3-(4-Hydroxyphenyl)pyruvate => L-Tyrosine. L-Tyrosine + 2-Oxoglutarate <=> 3-(4-Hydroxyphenyl)pyruvate + L-Glutamate (R00734, EC 2.6.1.9). Catalysed by histidinol-phosphate aminotransferase: C6I20_05795, C6I20_16355.

## Isoleucine biosynthesis, pyruvate => 2-oxobutanoate (module M00535, partly present)
1. Pyruvate => (R)-2-Methylmalate. Reaction R07399. No gene is listed for this step.
2. (R)-2-Methylmalate => 2-Methylmaleate. (R)-2-Methylmalate <=> 2-Methylmaleate + H2O (R03896, EC 4.2.1.35). Catalysed by 3-isopropylmalate/(R)-2-methylmalate dehydratase large subunit: leuC (C6I20_04715); 3-isopropylmalate/(R)-2-methylmalate dehydratase small subunit: leuD (C6I20_04720).
3. 2-Methylmaleate => D-erythro-3-Methylmalate. 2-Methylmaleate + H2O <=> D-erythro-3-Methylmalate (R03898, EC 4.2.1.35). Catalysed by 3-isopropylmalate/(R)-2-methylmalate dehydratase large subunit: leuC; 3-isopropylmalate/(R)-2-methylmalate dehydratase small subunit: leuD.
4. D-erythro-3-Methylmalate => 2-Oxobutanoate. 2-Oxobutanoate + CO2 + NADH + H+ <=> D-erythro-3-Methylmalate + NAD+ (R00994, EC 1.1.1.85). Catalysed by 3-isopropylmalate dehydrogenase: C6I20_09925.

## Formaldehyde assimilation, ribulose monophosphate pathway (module M00345, partly present)
1. D-Ribulose 5-phosphate + Formaldehyde <=> D-arabino-Hex-3-ulose 6-phosphate. Reaction R05338. No gene is listed for this step.
2. D-arabino-Hex-3-ulose 6-phosphate <=> D-Fructose 6-phosphate. Reaction R05339. No gene is listed for this step.
3. D-Fructose 6-phosphate <=> D-Fructose 1,6-bisphosphate. ATP + D-Fructose 6-phosphate <=> ADP + D-Fructose 1,6-bisphosphate (R00756, EC 2.7.1.11). Catalysed by 6-phosphofructokinase 1: C6I20_16160; ATP-dependent phosphofructokinase / diphosphate-dependent phosphofructokinase: C6I20_05575.
4. D-Fructose 1,6-bisphosphate <=> D-Glyceraldehyde 3-phosphate. D-Fructose 1,6-bisphosphate <=> Glycerone phosphate + D-Glyceraldehyde 3-phosphate (R01068, EC 4.1.2.13). Catalysed by fructose-bisphosphate aldolase, class II: C6I20_13945.

## Further reactions
* N-Acetyl-L-citrulline => L-Citrulline. N-Acetyl-L-citrulline + H2O <=> Acetate + L-Citrulline (R09107, EC 3.5.1.16). Catalysed by acetylornithine deacetylase: C6I20_16270.
* L-Threonine => 2-Oxobutanoate. L-Threonine <=> 2-Oxobutanoate + Ammonia (R00996, EC 4.3.1.19). Catalysed by threonine dehydratase: C6I20_11790.
* L-Methionine => S-Adenosyl-L-methionine. Orthophosphate + Diphosphate + S-Adenosyl-L-methionine <=> ATP + L-Methionine + H2O (R00177, EC 2.5.1.6). Catalysed by S-adenosylmethionine synthetase: C6I20_08980.
* O-Phospho-L-homoserine => L-Threonine. O-Phospho-L-homoserine + H2O <=> L-Threonine + Orthophosphate (R01466, EC 4.2.3.1). Catalysed by threonine synthase: C6I20_10505, C6I20_12790.
* L-Arogenate => L-Phenylalanine. L-Arogenate <=> L-Phenylalanine + H2O + CO2 (R00691, EC 4.2.1.51). Catalysed by prephenate dehydratase: C6I20_02090.
* O-Acetyl-L-serine + Hydrogen sulfide => L-Cysteine. O-Acetyl-L-serine + Hydrogen sulfide <=> L-Cysteine + Acetate (R00897, EC 2.5.1.47). Catalysed by cysteine synthase: C6I20_00885.
* L-Serine + L-Homocysteine => L-Cystathionine. L-Serine + L-Homocysteine <=> L-Cystathionine + H2O (R01290, EC 4.2.1.22). Catalysed by cystathionine beta-synthase: C6I20_09470.
* D-Ribose 5-phosphate => 5-Phospho-alpha-D-ribose 1-diphosphate. ATP + D-Ribose 5-phosphate <=> AMP + 5-Phospho-alpha-D-ribose 1-diphosphate (R01049, EC 2.7.6.1). Catalysed by ribose-phosphate pyrophosphokinase: C6I20_10845, C6I20_12145.
* Pyruvate => Oxaloacetate. ATP + Pyruvate + HCO3- <=> ADP + Orthophosphate + Oxaloacetate (R00344, EC 6.4.1.1). Catalysed by pyruvate carboxylase: C6I20_16840.
* 3-Methyl-2-oxobutanoic acid => alpha-Isopropylmalate. alpha-Isopropylmalate + CoA <=> Acetyl-CoA + 3-Methyl-2-oxobutanoic acid + H2O (R01213, EC 2.3.3.13). Catalysed by 2-isopropylmalate synthase: leuA (C6I20_04615), C6I20_09905.
* alpha-Isopropylmalate => (2R,3S)-3-Isopropylmalate. (2R,3S)-3-Isopropylmalate <=> alpha-Isopropylmalate (R10170, EC 4.2.1.33). Catalysed by 3-isopropylmalate/(R)-2-methylmalate dehydratase large subunit: leuC; 3-isopropylmalate/(R)-2-methylmalate dehydratase small subunit: leuD.
* (2R,3S)-3-Isopropylmalate => 4-Methyl-2-oxopentanoate. (2R,3S)-3-Isopropylmalate + NAD+ <=> 4-Methyl-2-oxopentanoate + CO2 + NADH + H+ (R10052, EC 1.1.1.85). Catalysed by 3-isopropylmalate dehydrogenase: C6I20_09925.
* L-Glutamate => L-Glutamine. ATP + L-Glutamate + Ammonia <=> ADP + Orthophosphate + L-Glutamine (R00253, EC 6.3.1.2). Catalysed by glutamine synthetase: C6I20_05085, glnA (C6I20_05350).
* L-Glutamine => L-Glutamate. 2 L-Glutamate + NADP+ <=> L-Glutamine + 2-Oxoglutarate + NADPH + H+ (R00114, EC 1.4.1.13). Catalysed by glutamate synthase (NADPH) large chain: C6I20_05890; glutamate synthase (NADPH) small chain: gltD (C6I20_05895).
* Glycine <=> L-Serine. 5,10-Methylenetetrahydrofolate + Glycine + H2O <=> Tetrahydrofolate + L-Serine (R00945, EC 2.1.2.1). Catalysed by glycine hydroxymethyltransferase: C6I20_15365.
* L-Serine => Pyruvate. L-Serine <=> Pyruvate + Ammonia (R00220, EC 4.3.1.19). Catalysed by threonine dehydratase: C6I20_11790.
* L-Ornithine => L-Proline. L-Ornithine <=> L-Proline + Ammonia (R00671, EC 4.3.1.12). Catalysed by ornithine cyclodeaminase: C6I20_14005.
* 2-Oxoglutarate <=> L-Glutamate. L-Alanine + 2-Oxoglutarate <=> Pyruvate + L-Glutamate (R00258, EC 2.6.1.2). Catalysed by alanine-synthesizing transaminase: C6I20_05755.
* (S)-1-Pyrroline-5-carboxylate => L-Proline. L-Proline + NAD+ <=> (S)-1-Pyrroline-5-carboxylate + NADH + H+ (R01248, EC 1.5.1.2). Catalysed by pyrroline-5-carboxylate reductase: C6I20_00750.
* O-Phospho-L-serine => L-Cysteine. O-Phospho-L-serine + Hydrogen sulfide <=> L-Cysteine + Orthophosphate (R07274, EC 2.5.1.47). Catalysed by cysteine synthase: C6I20_00885.
* L-Histidinol => L-Histidine. L-Histidinol + 2 NAD+ + H2O <=> L-Histidine + 2 NADH + 2 H+ (R01158, EC 1.1.1.23). Catalysed by histidinol dehydrogenase: hisD.
* L-Leucine <=> 4-Methyl-2-oxopentanoate. L-Leucine + 2-Oxoglutarate <=> 4-Methyl-2-oxopentanoate + L-Glutamate (R01090, EC 2.6.1.42). Catalysed by branched-chain amino acid aminotransferase: C6I20_09330, C6I20_09920.

## Modules complete in this genome
* Valine/isoleucine biosynthesis, pyruvate => valine / 2-oxobutanoate => isoleucine (M00019)
* Serine biosynthesis, glycerate-3P => serine (M00020)
* Histidine biosynthesis, PRPP => histidine (M00026)
* Ornithine biosynthesis, glutamate => ornithine (M00028)
* Citrate cycle, first carbon oxidation, oxaloacetate => 2-oxoglutarate (M00010)
* Glycolysis, core module involving three-carbon compounds (M00002)
* PRPP biosynthesis, ribose-5P => PRPP (M00005)
* Pentose phosphate pathway, non-oxidative phase, fructose-6P => ribose-5P (M00007)
* Proline biosynthesis, glutamate => proline (M00015)
* Lysine biosynthesis, succinyl-DAP pathway, aspartate => lysine (M00016)
* Methionine biosynthesis, aspartate => homoserine => methionine (M00017)
* Threonine biosynthesis, aspartate => homoserine => threonine (M00018)
* Isoleucine biosynthesis, threonine => 2-oxobutanoate => isoleucine (M00570)
* Leucine biosynthesis, 2-oxoisovalerate => 2-oxoisocaproate (M00432)
* Arginine biosynthesis, ornithine => arginine (M00844)
